Path2Models BMID000000142453: Glyoxylate and dicarboxylate metabolism
Organism: Alteromonas macleodii (strain Black Sea 11)
19 reactions and 27 genes.
The model assigns no subsystems; reactions are grouped by the KEGG pathway of their KEGG reaction, so a group may be only a fragment of its pathway. Arrows are two-way because the pipeline did not curate directions.

reaction | equation | compartment | EC | gene rule | PMID
isocitrate hydro-lyase (cis-aconitate-forming) | H2O + cis-aconitate(3-) <-> isocitrate(3-) | intracellular | 4.2.1.3 | AMBLS11_01705 or AMBLS11_03295 or AMBLS11_03325 or AMBLS11_14570 | -
isocitrate glyoxylate-lyase (succinate-forming) | isocitrate(3-) <-> succinate(2-) + glyoxylate | intracellular | 4.1.3.1 | AMBLS11_13055 | -
L-Serine:glyoxylate aminotransferase | L-serine + glyoxylate <-> glycine + 3-hydroxypyruvate | intracellular | 2.6.1.45 | AMBLS11_09310 or AMBLS11_02495 or AMBLS11_12205 | -
5,10-Methylenetetrahydrofolate:glycine hydroxymethyltransferase | (6R)-5,10-methylenetetrahydrofolate + H2O + glycine <-> L-serine + (6S)-5,6,7,8-tetrahydrofolate | intracellular | 2.1.2.1 | AMBLS11_02495 or AMBLS11_12205 or AMBLS11_13750 | -
10-Formyltetrahydrofolate amidohydrolase | H2O + 10-formyltetrahydrofolate(2-) <-> H(+) + formate + (6S)-5,6,7,8-tetrahydrofolate | intracellular | 3.5.1.10 | AMBLS11_01815 | -
N-Formyl-L-aspartate amidohydrolase | H2O + N-formyl-L-aspartate(2-) <-> formate + L-aspartate(1-) | intracellular | 3.5.1.15, 3.5.1.8 | AMBLS11_13990 | -
glycine synthase | glycine + (6S)-5,6,7,8-tetrahydrofolate + NAD(+) <-> NADH(2-) + CO(2) + NH4(+) + (6R)-5,10-methylenetetrahydrofolate | intracellular | 1.4.4.2, 1.8.1.4, 2.1.2.10 | AMBLS11_13745 or AMBLS11_13750 | -
(S)-malate:NAD+ oxidoreductase | H(+) + NADH(2-) + oxaloacetate <-> NAD(+) + (S)-malate | intracellular | 1.1.1.299, 1.1.1.37, 1.1.1.38 | AMBLS11_15970 | -
acetyl-CoA:glyoxylate C-acetyltransferase (thioester-hydrolysing, carboxymethyl-forming) | H2O + acetyl-CoA(4-) + glyoxylate <-> H(+) + CoA + (S)-malate | intracellular | 2.3.3.9, 4.1.3.2 | AMBLS11_13065 | -
L-Glutamate:ammonia ligase (ADP-forming) | H(+) + L-glutamine zwitterion + ADP + phosphate <-> NH4(+) + ATP + L-glutamate | intracellular | 6.3.1.2 | AMBLS11_14840 or AMBLS11_13040 | -
Glycine:2-oxoglutarate aminotransferase | 2-oxoglutarate + glycine <-> glyoxylate + L-glutamate | intracellular | 2.6.1.4, 2.6.1.44 | AMBLS11_09310 | -
4-hydroxy-2-oxoglutarate glyoxylate-lyase (pyruvate-forming) | pyruvate + glyoxylate <-> 4-hydroxy-2-oxoglutarate(2-) | intracellular | 4.1.1.3, 4.1.2.14, 4.1.3.16 | AMBLS11_11020 or AMBLS11_11165 | -
hydroxypyruvate aldose-ketose-isomerase | 3-hydroxypyruvate <-> 2-hydroxy-3-oxopropanoate | intracellular | 5.3.1.22 | AMBLS11_01665 | -
citrate hydro-lyase (cis-aconitate-forming) | H2O + cis-aconitate(3-) <-> citrate | intracellular | 4.2.1.3, 4.2.1.4 | AMBLS11_01705 or AMBLS11_03295 or AMBLS11_03325 or AMBLS11_14570 | -
acetyl-CoA:oxaloacetate C-acetyltransferase (thioester-hydrolysing) | H2O + acetyl-CoA(4-) + oxaloacetate <-> H(+) + CoA + citrate | intracellular | 2.3.3.1, 2.3.3.3, 4.1.3.7 | AMBLS11_08885 | -
Acetyl-CoA:acetyl-CoA C-acetyltransferase | CoA + acetoacetyl-CoA(4-) <-> 2 acetyl-CoA(4-) | intracellular | 2.3.1.16, 2.3.1.9 | AMBLS11_07660 or AMBLS11_07985 | -
ATP:(R)-glycerate 3-phosphotransferase | H(+) + 3-phospho-D-glycerate + ADP <-> D-glycerate + ATP | intracellular | 2.7.1.31 | AMBLS11_10055 | -
2-Phosphoglycolate phosphohydrolase | H2O + 2-phosphonatoglycolate(3-) <-> glycolate + phosphate | intracellular | 3.1.3.18 | AMBLS11_07860 or AMBLS11_10075 | -
hydrogen-peroxide:hydrogen-peroxide oxidoreductase | 2 H2O + dioxygen <-> 2 hydrogen peroxide | intracellular | 1.11.1.21, 1.11.1.6 | AMBLS11_02065 or AMBLS11_16155 | -

Genes: AMBLS11_01705, AMBLS11_03295, AMBLS11_03325, AMBLS11_14570, AMBLS11_08885, AMBLS11_15970, AMBLS11_07660, AMBLS11_07985, AMBLS11_14840, AMBLS11_13040, AMBLS11_10055, AMBLS11_09310, AMBLS11_02495, AMBLS11_12205, AMBLS11_13750, AMBLS11_13990, AMBLS11_13065, AMBLS11_01665, AMBLS11_11020, AMBLS11_11165, AMBLS11_13055, AMBLS11_01815, AMBLS11_07860, AMBLS11_10075, AMBLS11_13745, AMBLS11_02065, AMBLS11_16155